Pathway: Biosynthesis of secondary metabolites - Dietzia sp. JS16-p6b (part 3 of 3)
KEGG pathway diz01110
Organism: Dietzia sp. JS16-p6b (Prokaryotes > Bacteria > Actinomycetota > Dietzia)
Derived from the reference map by orthology, which does not show that the pathway is active here.

Further reactions
* Links Triacylglycerol and 1,2-Diacyl-sn-glycerol. Triacylglycerol + CoA <=> 1,2-Diacyl-sn-glycerol + Acyl-CoA (R02251, EC 2.3.1.20). Catalysed by wax synthase / diacylglycerol O-acyltransferase: CT688_04625, CT688_12410, CT688_12415; diacylglycerol O-acyltransferase / trehalose O-mycolyltransferase / mycolyltransferase Ag85: CT688_01445, CT688_11850, CT688_13920, CT688_16000.
* ADP <=> ATP. ATP + NDP <=> ADP + Nucleoside triphosphate (R00331, EC 2.7.4.6). Catalysed by nucleoside-diphosphate kinase: CT688_05555.
* L-Glutamate 5-semialdehyde <=> L-Glutamyl 5-phosphate. L-Glutamate 5-semialdehyde + Orthophosphate + NADP+ <=> L-Glutamyl 5-phosphate + NADPH + H+ (R03313, EC 1.2.1.41). Catalysed by glutamate-5-semialdehyde dehydrogenase: CT688_05665.
* N-Acetyl-L-glutamate 5-semialdehyde <=> N-Acetyl-L-glutamate 5-phosphate. N-Acetyl-L-glutamate 5-semialdehyde + Orthophosphate + NADP+ <=> N-Acetyl-L-glutamate 5-phosphate + NADPH + H+ (R03443, EC 1.2.1.38). Catalysed by N-acetyl-gamma-glutamyl-phosphate reductase: CT688_07240.
* sn-Glycerol 3-phosphate <=> Glycerone phosphate. sn-Glycerol 3-phosphate + NAD+ <=> Glycerone phosphate + NADH + H+ (R00842, EC 1.1.1.94). Catalysed by glycerol-3-phosphate dehydrogenase (NAD(P)+): CT688_09305.
* sn-Glycerol 3-phosphate <=> Glycerone phosphate. sn-Glycerol 3-phosphate + NADP+ <=> Glycerone phosphate + NADPH + H+ (R00844, EC 1.1.1.94). Catalysed by glycerol-3-phosphate dehydrogenase (NAD(P)+): CT688_09305.
* sn-Glycerol 3-phosphate <=> Glycerone phosphate. sn-Glycerol 3-phosphate + FAD <=> Glycerone phosphate + FADH2 (R00848, EC 1.1.5.3). Catalysed by glycerol-3-phosphate dehydrogenase: CT688_04465, CT688_15540.
* D-Ribulose 5-phosphate <=> D-Xylulose 5-phosphate (R01529, EC 5.1.3.1). Catalysed by ribulose-phosphate 3-epimerase: rpe (CT688_08340).
* 2-Polyprenyl-6-methoxy-1,4-benzoquinone <=> 2-Polyprenyl-3-methyl-6-methoxy-1,4-benzoquinone. 2-Polyprenyl-6-methoxy-1,4-benzoquinone + S-Adenosyl-L-methionine <=> 2-Polyprenyl-3-methyl-6-methoxy-1,4-benzoquinone + S-Adenosyl-L-homocysteine (R08774). Catalysed by demethylmenaquinone methyltransferase / 2-methoxy-6-polyprenyl-1,4-benzoquinol methylase: CT688_12380.
* D-Fructose 6-phosphate <=> D-Fructose 1,6-bisphosphate. ATP + D-Fructose 6-phosphate <=> ADP + D-Fructose 1,6-bisphosphate (R00756, EC 2.7.1.11). Catalysed by ATP-dependent phosphofructokinase / diphosphate-dependent phosphofructokinase: CT688_09475.
* D-Fructose 1,6-bisphosphate <=> Glycerone phosphate + D-Glyceraldehyde 3-phosphate (R01068, EC 4.1.2.13). Catalysed by fructose-bisphosphate aldolase, class II: CT688_14290.
* D-Glyceraldehyde 3-phosphate <=> Glycerone phosphate (R01015, EC 5.3.1.1). Catalysed by triosephosphate isomerase (TIM): CT688_08280.
* D-Glyceraldehyde 3-phosphate <=> 3-Phospho-D-glyceroyl phosphate. D-Glyceraldehyde 3-phosphate + Orthophosphate + NAD+ <=> 3-Phospho-D-glyceroyl phosphate + NADH + H+ (R01061, EC 1.2.1.12). Catalysed by glyceraldehyde 3-phosphate dehydrogenase (phosphorylating): gap (CT688_08290).
* D-Glyceraldehyde 3-phosphate + D-Fructose 6-phosphate <=> D-Erythrose 4-phosphate + D-Xylulose 5-phosphate. D-Fructose 6-phosphate + D-Glyceraldehyde 3-phosphate <=> D-Erythrose 4-phosphate + D-Xylulose 5-phosphate (R01067, EC 2.2.1.1). Catalysed by transketolase: CT688_08250.
* D-Glyceraldehyde 3-phosphate + Sedoheptulose 7-phosphate <=> D-Xylulose 5-phosphate + D-Ribose 5-phosphate. Sedoheptulose 7-phosphate + D-Glyceraldehyde 3-phosphate <=> D-Ribose 5-phosphate + D-Xylulose 5-phosphate (R01641, EC 2.2.1.1). Catalysed by transketolase: CT688_08250.
* D-Ribose 5-phosphate <=> 5-Phospho-alpha-D-ribose 1-diphosphate. ATP + D-Ribose 5-phosphate <=> AMP + 5-Phospho-alpha-D-ribose 1-diphosphate (R01049, EC 2.7.6.1). Catalysed by ribose-phosphate pyrophosphokinase: CT688_11075.
* D-Ribose 5-phosphate <=> D-Ribulose 5-phosphate (R01056, EC 5.3.1.6). Catalysed by ribose 5-phosphate isomerase B: CT688_05485.
* D-Glyceraldehyde 3-phosphate + Sedoheptulose 7-phosphate <=> D-Erythrose 4-phosphate + D-Fructose 6-phosphate. Sedoheptulose 7-phosphate + D-Glyceraldehyde 3-phosphate <=> D-Erythrose 4-phosphate + D-Fructose 6-phosphate (R08575, EC 2.2.1.2). Catalysed by transaldolase: tal (CT688_08255).
* D-Fructose 6-phosphate <=> D-Fructose 1,6-bisphosphate. D-Fructose 1,6-bisphosphate + H2O <=> D-Fructose 6-phosphate + Orthophosphate (R00762, EC 3.1.3.11). Catalysed by fructose-1,6-bisphosphatase II: glpX (CT688_10175).
* D-Fructose 6-phosphate <=> D-Fructose 1,6-bisphosphate. Diphosphate + D-Fructose 6-phosphate <=> Orthophosphate + D-Fructose 1,6-bisphosphate (R00764, EC 2.7.1.90). Catalysed by ATP-dependent phosphofructokinase / diphosphate-dependent phosphofructokinase: CT688_09475.
* 2-Oxoadipate <=> Glutaryl-CoA. 2-Oxoadipate + CoA + NAD+ <=> Glutaryl-CoA + CO2 + NADH + H+ (R01933, EC 1.2.1.-). Catalysed by dihydrolipoyl dehydrogenase: lpdA.
* Indole <=> L-Tryptophan. L-Serine + Indole <=> L-Tryptophan + H2O (R00674, EC 4.2.1.20). Catalysed by tryptophan synthase alpha chain: CT688_06910; tryptophan synthase beta chain: trpB; tryptophan synthase beta chain: CT688_00110.
* Urea <=> Urea-1-carboxylate. ATP + Urea + HCO3- <=> ADP + Orthophosphate + Urea-1-carboxylate (R00774, EC 6.3.4.6). Catalysed by urea/guanidine carboxylase: CT688_00500.
* Urea-1-carboxylate <=> CO2. Urea-1-carboxylate + H2O <=> 2 CO2 + 2 Ammonia (R00005, EC 3.5.1.54). Catalysed by allophanate hydrolase: atzF (CT688_00505).
* Propanoyl-CoA <=> (S)-Methylmalonyl-CoA. ATP + Propanoyl-CoA + HCO3- <=> ADP + Orthophosphate + (S)-Methylmalonyl-CoA (R01859, EC 6.4.1.3). Catalysed by acetyl-CoA/propionyl-CoA/long-chain acyl-CoA carboxylase, biotin carboxylase, biotin carboxyl carrier protein: CT688_04470; acetyl-CoA/propionyl-CoA carboxylase carboxyl transferase subunit: CT688_06000; propionyl-CoA/long-chain acyl-CoA carboxylase carboxyl transferase subunit: CT688_04485; acyl-CoA carboxylase epsilon subunit: CT688_04480.
* Prephenate <=> 3-(4-Hydroxyphenyl)pyruvate. Prephenate + NAD+ <=> 3-(4-Hydroxyphenyl)pyruvate + CO2 + NADH + H+ (R01728, EC 1.3.1.12). Catalysed by prephenate dehydrogenase: CT688_01690.
* Isocitrate <=> Oxalosuccinate. Isocitrate + NADP+ <=> Oxalosuccinate + NADPH + H+ (R01899, EC 1.1.1.42). Catalysed by isocitrate dehydrogenase: CT688_10100.
* Oxalosuccinate <=> 2-Oxoglutarate. Oxalosuccinate <=> 2-Oxoglutarate + CO2 (R00268, EC 1.1.1.42). Catalysed by isocitrate dehydrogenase: CT688_10100.
* (S)-Malate <=> Oxaloacetate. (S)-Malate + Quinone <=> Oxaloacetate + Hydroquinone (R00361, EC 1.1.5.4). Catalysed by malate dehydrogenase (quinone): mqo (CT688_09005).
* (S)-Malate <=> Fumarate. (S)-Malate <=> Fumarate + H2O (R01082, EC 4.2.1.2). Catalysed by fumarate hydratase, class I: CT688_09985; fumarate hydratase, class II: aspA (CT688_10180).
* alpha-D-Glucose 6-phosphate <=> beta-D-Glucose 6-phosphate (R02739, EC 5.3.1.9). Catalysed by glucose-6-phosphate isomerase: CT688_11490.
* beta-D-Glucose 6-phosphate <=> D-Glucono-1,5-lactone 6-phosphate. beta-D-Glucose 6-phosphate + NADP+ <=> D-Glucono-1,5-lactone 6-phosphate + NADPH + H+ (R02736, EC 1.1.1.363, 1.1.1.49). Catalysed by glucose-6-phosphate 1-dehydrogenase: CT688_08260.
* D-Glucono-1,5-lactone 6-phosphate <=> 6-Phospho-D-gluconate. D-Glucono-1,5-lactone 6-phosphate + H2O <=> 6-Phospho-D-gluconate (R02035, EC 3.1.1.31). Catalysed by 6-phosphogluconolactonase: pgl (CT688_08270).
* 6-Phospho-D-gluconate <=> D-Ribulose 5-phosphate. 6-Phospho-D-gluconate + NADP+ <=> D-Ribulose 5-phosphate + CO2 + NADPH + H+ (R01528, EC 1.1.1.44). Catalysed by 6-phosphogluconate dehydrogenase: CT688_07670.
* 6-Phospho-D-gluconate <=> D-Ribulose 5-phosphate. 6-Phospho-D-gluconate + NAD+ <=> D-Ribulose 5-phosphate + CO2 + NADH + H+ (R10221, EC 1.1.1.343). Catalysed by 6-phosphogluconate dehydrogenase: CT688_07670.
* beta-D-Glucose 6-phosphate <=> D-Glucono-1,5-lactone 6-phosphate. beta-D-Glucose 6-phosphate + NAD+ <=> D-Glucono-1,5-lactone 6-phosphate + NADH + H+ (R10907, EC 1.1.1.363). Catalysed by glucose-6-phosphate 1-dehydrogenase: CT688_08260.
* alpha-D-Glucose 6-phosphate <=> beta-D-Fructose 6-phosphate (R02740, EC 5.3.1.9). Catalysed by glucose-6-phosphate isomerase: CT688_11490.
* alpha-D-Glucose 6-phosphate <=> D-Fructose 6-phosphate (R13199, EC 5.3.1.9). Catalysed by glucose-6-phosphate isomerase: CT688_11490.
* D-Gluconic acid <=> 6-Phospho-D-gluconate. ATP + D-Gluconic acid <=> ADP + 6-Phospho-D-gluconate (R01737, EC 2.7.1.12). Catalysed by gluconokinase: CT688_05080.
* D-Glucose 6-phosphate <=> D-Fructose 6-phosphate (R00771, EC 5.3.1.9). Catalysed by glucose-6-phosphate isomerase: CT688_11490.
* D-Glucose 6-phosphate <=> 1D-myo-Inositol 3-phosphate (R07324, EC 5.5.1.4). Catalysed by myo-inositol-1-phosphate synthase: CT688_16675.
* 1D-myo-Inositol 3-phosphate <=> myo-Inositol. 1D-myo-Inositol 3-phosphate + H2O <=> myo-Inositol + Orthophosphate (R01187, EC 3.1.3.25). Catalysed by myo-inositol-1(or 4)-monophosphatase: CT688_04850, CT688_06870, CT688_07600.
* Starch <=> D-Glucose 1-phosphate. Starch + Orthophosphate <=> Amylose + D-Glucose 1-phosphate (R02111, EC 2.4.1.1). Catalysed by 4-alpha-glucanotransferase: malQ (CT688_03835).
* Starch <=> Maltose + Dextrin. Starch <=> Dextrin + Maltose (R02112, EC 3.2.1.1). Catalysed by maltose alpha-D-glucosyltransferase / alpha-amylase: treS (CT688_03105).
* Maltodextrin <=> Maltose. Maltodextrin + H2O <=> Maltose (R11262, EC 3.2.1.1). Catalysed by maltose alpha-D-glucosyltransferase / alpha-amylase: treS.
* alpha,alpha-Trehalose <=> D-Glucose. alpha,alpha-Trehalose + Orthophosphate <=> D-Glucose + beta-D-Glucose 1-phosphate (R02727, EC 2.4.1.64). Catalysed by alpha,alpha-trehalose phosphorylase: CT688_13890.
* Succinate <=> Succinyl-CoA. ATP + Succinate + CoA <=> ADP + Orthophosphate + Succinyl-CoA (R00405, EC 6.2.1.5). Catalysed by succinyl-CoA synthetase alpha subunit: CT688_11455; succinyl-CoA synthetase beta subunit: CT688_11460.
* Succinate <=> Fumarate. Quinone + Succinate <=> Hydroquinone + Fumarate (R02164, EC 1.3.5.1). Catalysed by succinate dehydrogenase flavoprotein subunit: CT688_04370, sdhA (CT688_09205); succinate dehydrogenase iron-sulfur subunit: CT688_04365, CT688_09210; succinate dehydrogenase cytochrome b subunit: sdhC (CT688_04380), CT688_09200; succinate dehydrogenase membrane anchor subunit: CT688_04375.
* L-Threonine <=> 2-Oxobutanoate. L-Threonine <=> 2-Oxobutanoate + Ammonia (R00996, EC 4.3.1.19). Catalysed by threonine dehydratase: CT688_06565.
* Penicillin <=> Penicilloic acid. Penicillin + H2O <=> Penicilloic acid (R06363, EC 3.5.2.6). Catalysed by beta-lactamase class A: CT688_01955.
* Aminofructose 6-phosphate <=> Iminoerythrose 4-phosphate. Aminofructose 6-phosphate + D-Ribose 5-phosphate <=> Iminoerythrose 4-phosphate + Sedoheptulose 7-phosphate (R06590, EC 2.2.1.1). Catalysed by transketolase: CT688_08250.
* AMP <=> ADP. ATP + AMP <=> 2 ADP (R00127, EC 2.7.4.3). Catalysed by adenylate kinase: CT688_11795.
* IMP <=> 1-(5'-Phosphoribosyl)-5-formamido-4-imidazolecarboxamide. IMP + H2O <=> 1-(5'-Phosphoribosyl)-5-formamido-4-imidazolecarboxamide (R01127, EC 3.5.4.10). Catalysed by phosphoribosylaminoimidazolecarboxamide formyltransferase / IMP cyclohydrolase: purH (CT688_11440).
* IMP <=> Xanthosine 5'-phosphate. IMP + NAD+ + H2O <=> Xanthosine 5'-phosphate + NADH + H+ (R01130, EC 1.1.1.205). Catalysed by IMP dehydrogenase: CT688_04155, CT688_04160.
* Xanthosine 5'-phosphate <=> Xanthine. Xanthosine 5'-phosphate + Diphosphate <=> Xanthine + 5-Phospho-alpha-D-ribose 1-diphosphate (R02142, EC 2.4.2.8). Catalysed by hypoxanthine phosphoribosyltransferase: hpt (CT688_02740).
* Xanthosine 5'-phosphate <=> Xanthosine. Xanthosine 5'-phosphate + H2O <=> Xanthosine + Orthophosphate (R02719, EC 3.1.3.5). Catalysed by 5'-nucleotidase: CT688_01625; 5'/3'-nucleotidase: CT688_16245.
* Xanthosine <=> Xanthine. Xanthosine + H2O <=> Xanthine + D-Ribose (R02143, EC 3.2.2.1). Catalysed by purine nucleosidase: CT688_08005.
* Xanthosine <=> Xanthine. Xanthosine + Orthophosphate <=> Xanthine + alpha-D-Ribose 1-phosphate (R02297, EC 2.4.2.1). Catalysed by purine-nucleoside phosphorylase: CT688_04430.
* L-Asparagine <=> L-Aspartate. L-Asparagine + H2O <=> L-Aspartate + Ammonia (R00485, EC 3.5.1.1). Catalysed by L-asparaginase: CT688_06215, CT688_06525.
* Sulfate <=> Adenylyl sulfate. ATP + Sulfate <=> Diphosphate + Adenylyl sulfate (R00529, EC 2.7.7.4). Catalysed by bifunctional enzyme CysN/CysC: CT688_12570; sulfate adenylyltransferase subunit 2: CT688_12575.
* L-Asparagine <=> L-Aspartate. ATP + L-Aspartate + L-Glutamine + H2O <=> AMP + Diphosphate + L-Asparagine + L-Glutamate (R00578, EC 6.3.5.4). Catalysed by asparagine synthase (glutamine-hydrolysing): asnB (CT688_06260).
* (S)-Lactate <=> Pyruvate. (S)-Lactate + NAD+ <=> Pyruvate + NADH + H+ (R00703, EC 1.1.1.27). Catalysed by L-lactate dehydrogenase: CT688_04200.
* Ethanol <=> Acetaldehyde. Ethanol + NADP+ <=> Acetaldehyde + NADPH + H+ (R00746, EC 1.1.1.2). Catalysed by alcohol dehydrogenase (NADP+): CT688_00530.
* Ethanol <=> Acetaldehyde. Ethanol + NAD+ <=> Acetaldehyde + NADH + H+ (R00754, EC 1.1.1.1). Catalysed by alcohol dehydrogenase, propanol-preferring: CT688_01075, CT688_10390, CT688_16240.
* 5-Phosphoribosylamine <=> 5-Phospho-alpha-D-ribose 1-diphosphate. 5-Phosphoribosylamine + Diphosphate + L-Glutamate <=> L-Glutamine + 5-Phospho-alpha-D-ribose 1-diphosphate + H2O (R01072, EC 2.4.2.14). Catalysed by amidophosphoribosyltransferase: CT688_03660.
* L-Leucine <=> 4-Methyl-2-oxopentanoate. L-Leucine + 2-Oxoglutarate <=> 4-Methyl-2-oxopentanoate + L-Glutamate (R01090, EC 2.6.1.42). Catalysed by branched-chain amino acid aminotransferase: CT688_06160, CT688_06230.
* Butanoyl-CoA <=> Crotonoyl-CoA. Butanoyl-CoA + FAD <=> FADH2 + Crotonoyl-CoA (R01175, EC 1.3.3.6, 1.3.8.7). Catalysed by acyl-CoA oxidase: CT688_02415; acyl-CoA dehydrogenase: CT688_02615, CT688_04840, CT688_10240, CT688_10320, CT688_11965, CT688_15090, CT688_15210.
* beta-D-Glucose <=> beta-D-Glucose 6-phosphate. Polyphosphate + beta-D-Glucose <=> Polyphosphate + beta-D-Glucose 6-phosphate (R02187, EC 2.7.1.63). Catalysed by polyphosphate glucokinase: CT688_07595.
* Apo-[acyl-carrier protein] <=> Acyl-carrier protein. CoA + Apo-[acyl-carrier protein] <=> Adenosine 3',5'-bisphosphate + Acyl-carrier protein (R01625, EC 2.7.8.7). Catalysed by holo-[acyl-carrier protein] synthase: CT688_05110; enterobactin synthetase component D / holo-[acyl-carrier protein] synthase: CT688_08935.
* (S)-3-Hydroxybutanoyl-CoA <=> Acetoacetyl-CoA. (S)-3-Hydroxybutanoyl-CoA + NAD+ <=> Acetoacetyl-CoA + NADH + H+ (R01975, EC 1.1.1.35). Catalysed by 3-hydroxyacyl-CoA dehydrogenase / enoyl-CoA hydratase / 3-hydroxybutyryl-CoA epimerase: CT688_03845, CT688_16800.
* alpha-D-Glucose <=> alpha-D-Glucose 6-phosphate. Polyphosphate + alpha-D-Glucose <=> Polyphosphate + alpha-D-Glucose 6-phosphate (R02189, EC 2.7.1.63). Catalysed by polyphosphate glucokinase: CT688_07595.
* N-Acetylornithine <=> N-Acetyl-L-glutamate 5-semialdehyde. N-Acetylornithine + 2-Oxoglutarate <=> N-Acetyl-L-glutamate 5-semialdehyde + L-Glutamate (R02283, EC 2.6.1.11). Catalysed by acetylornithine/N-succinyldiaminopimelate aminotransferase: CT688_07255.
* Prunasin <=> Mandelonitrile. Prunasin + H2O <=> Mandelonitrile + D-Glucose (R02558, EC 3.2.1.21). Catalysed by beta-glucosidase: CT688_16375; beta-glucosidase: CT688_04915, CT688_11125.
* Long-chain alcohol <=> Wax ester. Long-chain acyl-CoA + Long-chain alcohol <=> CoA + Wax ester (R13459, EC 2.3.1.75). Catalysed by wax synthase / diacylglycerol O-acyltransferase: CT688_04625, CT688_12410, CT688_12415.
* Prunasin <=> Amygdalin. Prunasin + D-Glucose <=> Amygdalin + H2O (R02985, EC 3.2.1.21). Catalysed by beta-glucosidase: CT688_16375; beta-glucosidase: CT688_04915, CT688_11125.
* (S)-3-Hydroxybutanoyl-CoA <=> Crotonoyl-CoA. (S)-3-Hydroxybutanoyl-CoA <=> Crotonoyl-CoA + H2O (R03026, EC 4.2.1.17). Catalysed by enoyl-CoA hydratase: CT688_03790; 3-hydroxyacyl-CoA dehydrogenase / enoyl-CoA hydratase / 3-hydroxybutyryl-CoA epimerase: CT688_03845, CT688_16800.
* (S)-2-Methylbutanoyl-CoA <=> 2-Methylbut-2-enoyl-CoA. (S)-2-Methylbutanoyl-CoA + Acceptor <=> 2-Methylbut-2-enoyl-CoA + Reduced acceptor (R03172, EC 1.3.8.5, 1.3.8.7). Catalysed by acyl-CoA dehydrogenase: CT688_02615, CT688_04840, CT688_10240, CT688_10320, CT688_11965, CT688_15090, CT688_15210; short-chain 2-methylacyl-CoA dehydrogenase: CT688_11395.
* (S,S)-Butane-2,3-diol <=> (S)-Acetoin. (S,S)-Butane-2,3-diol + NAD+ <=> (S)-Acetoin + NADH + H+ (R03707, EC 1.1.1.76). Catalysed by meso-butanediol dehydrogenase / (S,S)-butanediol dehydrogenase / diacetyl reductase: CT688_03235.
* 5'-Phosphoribosylglycinamide <=> 5'-Phosphoribosyl-N-formylglycinamide. 10-Formyltetrahydrofolate + 5'-Phosphoribosylglycinamide <=> Tetrahydrofolate + 5'-Phosphoribosyl-N-formylglycinamide (R04325, EC 2.1.2.2). Catalysed by phosphoribosylglycinamide formyltransferase 1: CT688_11445.
* 5'-Phosphoribosyl-N-formylglycinamide <=> 2-(Formamido)-N1-(5'-phosphoribosyl)acetamidine. ATP + 5'-Phosphoribosyl-N-formylglycinamide + L-Glutamine + H2O <=> ADP + Orthophosphate + 2-(Formamido)-N1-(5'-phosphoribosyl)acetamidine + L-Glutamate (R04463, EC 6.3.5.3). Catalysed by phosphoribosylformylglycinamidine synthase subunit PurS: CT688_03615; phosphoribosylformylglycinamidine synthase subunit PurQ / glutaminase: CT688_03620; phosphoribosylformylglycinamidine synthase subunit PurL: CT688_03635.
* 2-(Formamido)-N1-(5'-phosphoribosyl)acetamidine <=> Aminoimidazole ribotide. ATP + 2-(Formamido)-N1-(5'-phosphoribosyl)acetamidine <=> ADP + Orthophosphate + Aminoimidazole ribotide (R04208, EC 6.3.3.1). Catalysed by phosphoribosylformylglycinamidine cyclo-ligase: CT688_03665.
* Aminoimidazole ribotide <=> 5-Carboxyamino-1-(5-phospho-D-ribosyl)imidazole. ATP + Aminoimidazole ribotide + HCO3- <=> ADP + Orthophosphate + 5-Carboxyamino-1-(5-phospho-D-ribosyl)imidazole (R07404, EC 6.3.4.18). Catalysed by 5-(carboxyamino)imidazole ribonucleotide synthase: CT688_04500.
* 5-Carboxyamino-1-(5-phospho-D-ribosyl)imidazole <=> 1-(5-Phospho-D-ribosyl)-5-amino-4-imidazolecarboxylate (R07405, EC 5.4.99.18). Catalysed by 5-(carboxyamino)imidazole ribonucleotide mutase: purE (CT688_04505).
* 1-(5-Phospho-D-ribosyl)-5-amino-4-imidazolecarboxylate <=> 1-(5'-Phosphoribosyl)-5-amino-4-(N-succinocarboxamide)-imidazole. ATP + 1-(5-Phospho-D-ribosyl)-5-amino-4-imidazolecarboxylate + L-Aspartate <=> ADP + Orthophosphate + 1-(5'-Phosphoribosyl)-5-amino-4-(N-succinocarboxamide)-imidazole (R04591, EC 6.3.2.6). Catalysed by phosphoribosylaminoimidazole-succinocarboxamide synthase: CT688_03585.
* 1-(5'-Phosphoribosyl)-5-amino-4-(N-succinocarboxamide)-imidazole <=> 1-(5'-Phosphoribosyl)-5-amino-4-imidazolecarboxamide. 1-(5'-Phosphoribosyl)-5-amino-4-(N-succinocarboxamide)-imidazole <=> Fumarate + 1-(5'-Phosphoribosyl)-5-amino-4-imidazolecarboxamide (R04559, EC 4.3.2.2). Catalysed by adenylosuccinate lyase: CT688_03560.
* 1-(5'-Phosphoribosyl)-5-amino-4-imidazolecarboxamide <=> 1-(5'-Phosphoribosyl)-5-formamido-4-imidazolecarboxamide. 10-Formyltetrahydrofolate + 1-(5'-Phosphoribosyl)-5-amino-4-imidazolecarboxamide <=> Tetrahydrofolate + 1-(5'-Phosphoribosyl)-5-formamido-4-imidazolecarboxamide (R04560, EC 2.1.2.3). Catalysed by phosphoribosylaminoimidazolecarboxamide formyltransferase / IMP cyclohydrolase: purH.
* 5'-Phosphoribosylglycinamide <=> 5'-Phosphoribosyl-N-formylglycinamide. Formate + ATP + 5'-Phosphoribosylglycinamide <=> ADP + Orthophosphate + 5'-Phosphoribosyl-N-formylglycinamide (R06974, EC 6.3.1.21). Catalysed by phosphoribosylglycinamide formyltransferase 2: CT688_14215.
* (2S,3S)-3-Hydroxy-2-methylbutanoyl-CoA <=> 2-Methylacetoacetyl-CoA. (2S,3S)-3-Hydroxy-2-methylbutanoyl-CoA + NAD+ <=> 2-Methylacetoacetyl-CoA + NADH + H+ (R04203, EC 1.1.1.35). Catalysed by 3-hydroxyacyl-CoA dehydrogenase / enoyl-CoA hydratase / 3-hydroxybutyryl-CoA epimerase: CT688_03845, CT688_16800.
* (2S,3S)-3-Hydroxy-2-methylbutanoyl-CoA <=> 2-Methylbut-2-enoyl-CoA. (2S,3S)-3-Hydroxy-2-methylbutanoyl-CoA <=> 2-Methylbut-2-enoyl-CoA + H2O (R04204, EC 4.2.1.17). Catalysed by enoyl-CoA hydratase: CT688_03790; 3-hydroxyacyl-CoA dehydrogenase / enoyl-CoA hydratase / 3-hydroxybutyryl-CoA epimerase: CT688_03845, CT688_16800.
* 2-Octaprenyl-6-methoxy-1,4-benzoquinone <=> 2-Octaprenyl-3-methyl-6-methoxy-1,4-benzoquinone. 2-Octaprenyl-6-methoxy-1,4-benzoquinone + S-Adenosyl-L-methionine <=> 2-Octaprenyl-3-methyl-6-methoxy-1,4-benzoquinone + S-Adenosyl-L-homocysteine (R04990). Catalysed by demethylmenaquinone methyltransferase / 2-methoxy-6-polyprenyl-1,4-benzoquinol methylase: CT688_12380.
* meso-2,3-Butanediol <=> (R)-Acetoin. meso-2,3-Butanediol + NAD+ <=> (R)-Acetoin + NADH + H+ (R10505, EC 1.1.1.-). Catalysed by meso-butanediol dehydrogenase / (S,S)-butanediol dehydrogenase / diacetyl reductase: CT688_03235.
* Very-long-chain acyl-CoA <=> Very-long-chain alpha-carboxyacyl-CoA. ATP + Very-long-chain acyl-CoA + HCO3- <=> ADP + Orthophosphate + Very-long-chain alpha-carboxyacyl-CoA (R13256, EC 6.4.1.-). Catalysed by acetyl-CoA/propionyl-CoA/long-chain acyl-CoA carboxylase, biotin carboxylase, biotin carboxyl carrier protein: CT688_04470; long-chain acyl-CoA carboxylase carboxyl transferase subunit: CT688_01475; propionyl-CoA/long-chain acyl-CoA carboxylase carboxyl transferase subunit: CT688_04485; acyl-CoA carboxylase epsilon subunit: CT688_04480.
* Bilirubin <=> Biliverdin. Bilirubin + Oxidised coenzyme F420-(gamma-Glu)n <=> Biliverdin + Reduced coenzyme F420-(gamma-Glu)n (R12481, EC 1.3.98.-). Catalysed by F420H(2)-dependent biliverdin reductase: CT688_07835.
* Links Very-long-chain (3R)-3-hydroxyacyl-[acyl-carrier protein] and Very-long-chain 3-oxoacyl-[acyl-carrier protein]. Very-long-chain (3R)-3-hydroxyacyl-[acyl-carrier protein] + NADP+ <=> Very-long-chain 3-oxoacyl-[acyl-carrier protein] + NADPH + H+ (R13263, EC 1.1.1.-). Catalysed by meromycolic acid 3-oxoacyl-[acyl-carrier protein] reductase: CT688_08070.
* Links Very-long-chain acyl-[acyl-carrier protein] and Very-long-chain trans-2-enoyl-[acyl-carrier protein]. Very-long-chain acyl-[acyl-carrier protein] + NAD+ <=> Very-long-chain trans-2-enoyl-[acyl-carrier protein] + NADH + H+ (R13265, EC 1.3.1.118). Catalysed by meromycolic acid enoyl-[acyl-carrier protein] reductase: CT688_08065.
* Meromycolic acid <=> Meromycoloyl-[acp Pks13]. ATP + Meromycolic acid + Acyl-carrier protein <=> AMP + Diphosphate + Meromycoloyl-[acp Pks13] (R13274, EC 6.2.1.-). Catalysed by fatty acyl-AMP ligase FadD32: CT688_01465.
* Trehalose mycolic-beta-ketoester <=> Trehalose monomycolate. Trehalose monomycolate + NADP+ <=> Trehalose mycolic-beta-ketoester + NADPH + H+ (R13276). Catalysed by mycolic acid reductase: CT688_05290.
* Trehalose monomycolate <=> Trehalose dimycolate + alpha,alpha-Trehalose. 2 Trehalose monomycolate <=> alpha,alpha-Trehalose + Trehalose dimycolate (R13277, EC 2.3.1.122). Catalysed by diacylglycerol O-acyltransferase / trehalose O-mycolyltransferase / mycolyltransferase Ag85: CT688_01445, CT688_11850, CT688_13920, CT688_16000.
* UDP-glucose <=> D-Glucose 1-phosphate. UTP + D-Glucose 1-phosphate <=> Diphosphate + UDP-glucose (R00289, EC 2.7.7.9). Catalysed by UTP--glucose-1-phosphate uridylyltransferase: CT688_11280.
* Sucrose <=> D-Fructose. Sucrose + H2O <=> D-Fructose + D-Glucose (R00801, EC 3.2.1.20). Catalysed by alpha-glucosidase: CT688_05370.
* UDP-glucose <=> alpha,alpha'-Trehalose 6-phosphate. UDP-glucose + alpha-D-Glucose 6-phosphate <=> UDP + alpha,alpha'-Trehalose 6-phosphate (R02737, EC 2.4.1.15). Catalysed by trehalose 6-phosphate synthase: CT688_03485.
* alpha,alpha'-Trehalose 6-phosphate <=> alpha,alpha-Trehalose. alpha,alpha'-Trehalose 6-phosphate + H2O <=> alpha,alpha-Trehalose + Orthophosphate (R02778, EC 3.1.3.12). Catalysed by trehalose 6-phosphate phosphatase: otsB (CT688_03000).
* Prephytoene diphosphate <=> all-trans-Phytoene + Diphosphate (R07270, EC 2.5.1.32). Catalysed by 15-cis-phytoene synthase: CT688_12330.
* Enzyme N6-(dihydrolipoyl)lysine + NAD+ <=> Enzyme N6-(lipoyl)lysine + NADH + H+ (R07618, EC 1.8.1.4). Catalysed by dihydrolipoyl dehydrogenase: lpdA.
* Long-chain acyl-[acyl-carrier protein] + NAD+ <=> Long-chain trans-2-enoyl-[acyl-carrier protein] + NADH + H+ (R13261, EC 1.3.1.118). Catalysed by meromycolic acid enoyl-[acyl-carrier protein] reductase: CT688_08065.

Other genes on the map
* CT688_14605: ketoacyl-ACP synthase III [K11608; EC 2.3.1.301]
* CT688_01470: polyketide synthase [K12437]

Modules complete in this genome
* Valine/isoleucine biosynthesis, pyruvate => valine / 2-oxobutanoate => isoleucine (M00019)
* Cysteine biosynthesis, serine => cysteine (M00021)
* C10-C20 isoprenoid biosynthesis, bacteria (M00364)
* C10-C20 isoprenoid biosynthesis, archaea (M00365)
* Glyoxylate cycle (M00012)
* Pantothenate biosynthesis, valine/L-aspartate => pantothenate (M00119)
* Threonine biosynthesis, aspartate => homoserine => threonine (M00018)
* C5 isoprenoid biosynthesis, non-mevalonate pathway (M00096)
* Leucine biosynthesis, 2-oxoisovalerate => 2-oxoisocaproate (M00432)
* Siroheme biosynthesis, glutamyl-tRNA => siroheme (M00846)
* dTDP-L-Rha biosynthesis, Glc-1P => dTDP-L-Rha (M00793)

Related pathways
* Glycolysis / Gluconeogenesis; Citrate cycle (TCA cycle); Pentose phosphate pathway; Ascorbate and aldarate metabolism; Mycolic acid biosynthesis; Steroid biosynthesis; Ubiquinone and other terpenoid-quinone biosynthesis; Arginine biosynthesis; Purine metabolism; Alanine, aspartate and glutamate metabolism; Glycine, serine and threonine metabolism; Monobactam biosynthesis; Cysteine and methionine metabolism; Valine, leucine and isoleucine degradation; Valine, leucine and isoleucine biosynthesis; Lysine biosynthesis; Carbapenem biosynthesis; Histidine metabolism; Tryptophan metabolism; Phenylalanine, tyrosine and tryptophan biosynthesis; Novobiocin biosynthesis; Cyanoamino acid metabolism; Starch and sucrose metabolism; Streptomycin biosynthesis; Polyketide sugar unit biosynthesis; Acarbose and validamycin biosynthesis; Glycerophospholipid metabolism; alpha-Linolenic acid metabolism; Glyoxylate and dicarboxylate metabolism; Butanoate metabolism; Riboflavin metabolism; Pantothenate and CoA biosynthesis; Porphyrin metabolism; Terpenoid backbone biosynthesis; Carotenoid biosynthesis; Biosynthesis of various plant secondary metabolites; Biosynthesis of siderophore group nonribosomal peptides
